Biosynthesis of nucleotide sugars - Archaeon GW2011_AR20
KEGG pathway arg01250
Organism: Archaeon GW2011_AR20 (Prokaryotes > Archaea > unclassified Archaea)
Genes are placed on KEGG's reference pathway by orthology. The organism may not use every step.
Only part of this genome's gene assignments is listed here.
Class: Pathway map

dTDP-L-Rha biosynthesis, Glc-1P => dTDP-L-Rha (module M00793, complete in this genome)
1. D-Glucose 1-phosphate => dTDP-glucose. dTTP + D-Glucose 1-phosphate <=> Diphosphate + dTDP-glucose (R02328, EC 2.7.7.24). Catalysed by glucose-1-phosphate thymidylyltransferase: QT11_C0001G0016, QT11_C0001G0577.
2. dTDP-glucose => dTDP-4-oxo-6-deoxy-D-glucose. dTDP-glucose <=> dTDP-4-oxo-6-deoxy-D-glucose + H2O (R06513, EC 4.2.1.46). Catalysed by dTDP-glucose 4,6-dehydratase: QT11_C0001G0524.
3. dTDP-4-oxo-6-deoxy-D-glucose <=> dTDP-4-dehydro-beta-L-rhamnose (R06514, EC 5.1.3.13). Catalysed by dTDP-4-dehydrorhamnose 3,5-epimerase: QT11_C0001G0578.
4. dTDP-4-dehydro-beta-L-rhamnose => dTDP-L-rhamnose. dTDP-L-rhamnose + NADP+ <=> dTDP-4-dehydro-beta-L-rhamnose + NADPH + H+ (R02777, EC 1.1.1.133). Catalysed by dTDP-4-dehydrorhamnose reductase: QT11_C0001G0529, QT11_C0001G0570.

Further reactions
CDP-4-dehydro-6-deoxy-D-glucose => CDP-4-dehydro-3,6-dideoxy-D-glucose. CDP-4-dehydro-3,6-dideoxy-D-glucose + NAD+ + H2O <=> CDP-4-dehydro-6-deoxy-D-glucose + NADH + H+ (R03391, EC 1.17.1.1). Catalysed by CDP-4-dehydro-6-deoxyglucose reductase, E1: QT11_C0001G0525.
CDP-4-dehydro-6-deoxy-D-glucose => CDP-4-dehydro-3,6-dideoxy-D-glucose. CDP-4-dehydro-3,6-dideoxy-D-glucose + NADP+ + H2O <=> CDP-4-dehydro-6-deoxy-D-glucose + NADPH + H+ (R03392, EC 1.17.1.1). Catalysed by CDP-4-dehydro-6-deoxyglucose reductase, E1: QT11_C0001G0525.
dTDP-4-amino-4,6-dideoxy-D-galactose => dTDP-4-acetamido-4,6-dideoxy-alpha-D-galactose. Acetyl-CoA + dTDP-4-amino-4,6-dideoxy-D-galactose <=> CoA + dTDP-4-acetamido-4,6-dideoxy-alpha-D-galactose (R10142, EC 2.3.1.210). Catalysed by dTDP-4-amino-4,6-dideoxy-D-galactose acyltransferase: QT11_C0001G0505.
UDP-N-acetyl-alpha-D-glucosamine <=> UDP-N-acetyl-D-mannosamine (R00420, EC 5.1.3.14). Catalysed by UDP-N-acetylglucosamine 2-epimerase (non-hydrolysing): QT11_C0001G0545.
UDP-glucose <=> UDP-alpha-D-galactose (R00291, EC 5.1.3.2). Catalysed by UDP-glucose 4-epimerase: QT11_C0001G0541, QT11_C0001G0544, QT11_C0001G0574.

Modules complete in this genome
dTDP-L-Rha biosynthesis, Glc-1P => dTDP-L-Rha (M00793)
